blankName (saracardoso/Metabolic_Models): Protein assembly
Organism: Homo sapiens
24 reactions and 13 genes.

- 1827 ATP + 13 glycyl-tRNA(gly) + 1828 H2O + 63 L-alanyl-tRNA(ala) + 27 L-arginyl-tRNA(arg) + 17 L-asparaginyl-tRNA(asn) + 36 L-aspartyl-tRNA(asp) + 35 L-cysteinyl-tRNA(cys) + 20 L-glutaminyl-tRNA(gln) + 62 L-glutamyl-tRNA(glu) + 16 L-histidyl-tRNA(his) + 9 L-isoleucyl-tRNA(ile) + 64 L-leucyl-tRNA(leu) + 60 L-lysyl-tRNA(lys) + 7 L-methionyl-tRNA(met) + 35 L-phenylalanyl-tRNA(phe) + 24 L-prolyl-tRNA(pro) + 28 L-seryl-tRNA(ser) + 29 L-threonyl-tRNA(thr) + 2 L-tryptophanyl-tRNA(trp) + 19 L-tyrosyl-tRNA(tyr) + 43 L-valyl-tRNA(val) => 1827 ADP + albumin + 2425 H+ + 1827 Pi + 63 tRNA(ala) + 27 tRNA(arg) + 17 tRNA(asn) + 36 tRNA(asp) + 35 tRNA(cys) + 20 tRNA(gln) + 62 tRNA(glu) + 13 tRNA(gly) + 16 tRNA(his) + 9 tRNA(ile) + 64 tRNA(leu) + 60 tRNA(lys) + 7 tRNA(met) + 35 tRNA(phe) + 24 tRNA(pro) + 28 tRNA(ser) + 29 tRNA(thr) + 2 tRNA(trp) + 19 tRNA(tyr) + 43 tRNA(val) in the cytosol. MAR05151, encoded by ALB. Closed in the default model.
- 1269 ATP + 16 glycyl-tRNA(gly) + 1270 H2O + 34 L-alanyl-tRNA(ala) + 16 L-arginyl-tRNA(arg) + 19 L-asparaginyl-tRNA(asn) + 25 L-aspartyl-tRNA(asp) + 3 L-cysteinyl-tRNA(cys) + 17 L-glutaminyl-tRNA(gln) + 29 L-glutamyl-tRNA(glu) + 9 L-histidyl-tRNA(his) + 20 L-isoleucyl-tRNA(ile) + 59 L-leucyl-tRNA(leu) + 26 L-lysyl-tRNA(lys) + 14 L-methionyl-tRNA(met) + 25 L-phenylalanyl-tRNA(phe) + 16 L-prolyl-tRNA(pro) + 30 L-seryl-tRNA(ser) + 29 L-threonyl-tRNA(thr) + 3 L-tryptophanyl-tRNA(trp) + 9 L-tyrosyl-tRNA(tyr) + 24 L-valyl-tRNA(val) => 1269 ADP + antichymotrypsin + 1680 H+ + 1269 Pi + 34 tRNA(ala) + 16 tRNA(arg) + 19 tRNA(asn) + 25 tRNA(asp) + 3 tRNA(cys) + 17 tRNA(gln) + 29 tRNA(glu) + 16 tRNA(gly) + 9 tRNA(his) + 20 tRNA(ile) + 59 tRNA(leu) + 26 tRNA(lys) + 14 tRNA(met) + 25 tRNA(phe) + 16 tRNA(pro) + 30 tRNA(ser) + 29 tRNA(thr) + 3 tRNA(trp) + 9 tRNA(tyr) + 24 tRNA(val) in the cytosol. MAR05152, encoded by SERPINA3. Closed in the default model.
- 1254 ATP + 24 glycyl-tRNA(gly) + 1255 H2O + 26 L-alanyl-tRNA(ala) + 7 L-arginyl-tRNA(arg) + 19 L-asparaginyl-tRNA(asn) + 24 L-aspartyl-tRNA(asp) + 3 L-cysteinyl-tRNA(cys) + 18 L-glutaminyl-tRNA(gln) + 32 L-glutamyl-tRNA(glu) + 13 L-histidyl-tRNA(his) + 20 L-isoleucyl-tRNA(ile) + 51 L-leucyl-tRNA(leu) + 34 L-lysyl-tRNA(lys) + 10 L-methionyl-tRNA(met) + 27 L-phenylalanyl-tRNA(phe) + 19 L-prolyl-tRNA(pro) + 25 L-seryl-tRNA(ser) + 30 L-threonyl-tRNA(thr) + 3 L-tryptophanyl-tRNA(trp) + 6 L-tyrosyl-tRNA(tyr) + 27 L-valyl-tRNA(val) => 1254 ADP + antitrypsin + 1657 H+ + 1254 Pi + 26 tRNA(ala) + 7 tRNA(arg) + 19 tRNA(asn) + 24 tRNA(asp) + 3 tRNA(cys) + 18 tRNA(gln) + 32 tRNA(glu) + 24 tRNA(gly) + 13 tRNA(his) + 20 tRNA(ile) + 51 tRNA(leu) + 34 tRNA(lys) + 10 tRNA(met) + 27 tRNA(phe) + 19 tRNA(pro) + 25 tRNA(ser) + 30 tRNA(thr) + 3 tRNA(trp) + 6 tRNA(tyr) + 27 tRNA(val) in the cytosol. MAR05153, encoded by SERPINA1.
- 13683 ATP + 207 glycyl-tRNA(gly) + 13684 H2O + 275 L-alanyl-tRNA(ala) + 150 L-arginyl-tRNA(arg) + 247 L-asparaginyl-tRNA(asn) + 233 L-aspartyl-tRNA(asp) + 25 L-cysteinyl-tRNA(cys) + 230 L-glutaminyl-tRNA(gln) + 298 L-glutamyl-tRNA(glu) + 115 L-histidyl-tRNA(his) + 285 L-isoleucyl-tRNA(ile) + 533 L-leucyl-tRNA(leu) + 357 L-lysyl-tRNA(lys) + 79 L-methionyl-tRNA(met) + 224 L-phenylalanyl-tRNA(phe) + 171 L-prolyl-tRNA(pro) + 392 L-seryl-tRNA(ser) + 300 L-threonyl-tRNA(thr) + 37 L-tryptophanyl-tRNA(trp) + 151 L-tyrosyl-tRNA(tyr) + 252 L-valyl-tRNA(val) => 13683 ADP + apoB100 + 18220 H+ + 13683 Pi + 275 tRNA(ala) + 150 tRNA(arg) + 247 tRNA(asn) + 233 tRNA(asp) + 25 tRNA(cys) + 230 tRNA(gln) + 298 tRNA(glu) + 207 tRNA(gly) + 115 tRNA(his) + 285 tRNA(ile) + 533 tRNA(leu) + 357 tRNA(lys) + 79 tRNA(met) + 224 tRNA(phe) + 171 tRNA(pro) + 392 tRNA(ser) + 300 tRNA(thr) + 37 tRNA(trp) + 151 tRNA(tyr) + 252 tRNA(val) in the cytosol. MAR05154, encoded by APOB. Closed in the default model.
- 372 ATP + 6 glycyl-tRNA(gly) + 373 H2O + 11 L-alanyl-tRNA(ala) + 9 L-arginyl-tRNA(arg) + L-asparaginyl-tRNA(asn) + 8 L-aspartyl-tRNA(asp) + 2 L-cysteinyl-tRNA(cys) + 7 L-glutaminyl-tRNA(gln) + 5 L-glutamyl-tRNA(glu) + L-histidyl-tRNA(his) + 4 L-isoleucyl-tRNA(ile) + 20 L-leucyl-tRNA(leu) + 4 L-lysyl-tRNA(lys) + 5 L-methionyl-tRNA(met) + 3 L-phenylalanyl-tRNA(phe) + 9 L-prolyl-tRNA(pro) + 8 L-seryl-tRNA(ser) + 6 L-threonyl-tRNA(thr) + 4 L-tyrosyl-tRNA(tyr) + 11 L-valyl-tRNA(val) => 372 ADP + apo-[ACP] + 496 H+ + 372 Pi + 11 tRNA(ala) + 9 tRNA(arg) + tRNA(asn) + 8 tRNA(asp) + 2 tRNA(cys) + 7 tRNA(gln) + 5 tRNA(glu) + 6 tRNA(gly) + tRNA(his) + 4 tRNA(ile) + 20 tRNA(leu) + 4 tRNA(lys) + 5 tRNA(met) + 3 tRNA(phe) + 9 tRNA(pro) + 8 tRNA(ser) + 6 tRNA(thr) + 4 tRNA(tyr) + 11 tRNA(val) in the cytosol. MAR05155, no gene assigned. Closed in the default model.
- 261 ATP + 3 glycyl-tRNA(gly) + 262 H2O + 3 L-alanyl-tRNA(ala) + L-arginyl-tRNA(arg) + L-asparaginyl-tRNA(asn) + 13 L-aspartyl-tRNA(asp) + L-cysteinyl-tRNA(cys) + 3 L-glutaminyl-tRNA(gln) + 9 L-glutamyl-tRNA(glu) + L-histidyl-tRNA(his) + 8 L-isoleucyl-tRNA(ile) + 10 L-leucyl-tRNA(leu) + 7 L-lysyl-tRNA(lys) + 5 L-methionyl-tRNA(met) + 3 L-phenylalanyl-tRNA(phe) + 5 L-prolyl-tRNA(pro) + 3 L-seryl-tRNA(ser) + L-threonyl-tRNA(thr) + 4 L-tyrosyl-tRNA(tyr) + 6 L-valyl-tRNA(val) => 261 ADP + 334 H+ + mitoApo-[ACP] + 261 Pi + 3 tRNA(ala) + tRNA(arg) + tRNA(asn) + 13 tRNA(asp) + tRNA(cys) + 3 tRNA(gln) + 9 tRNA(glu) + 3 tRNA(gly) + tRNA(his) + 8 tRNA(ile) + 10 tRNA(leu) + 7 tRNA(lys) + 5 tRNA(met) + 3 tRNA(phe) + 5 tRNA(pro) + 3 tRNA(ser) + tRNA(thr) + 4 tRNA(tyr) + 6 tRNA(val) in the cytosol. MAR05156, no gene assigned. Closed in the default model.
- 249 ATP + 3 glycyl-tRNA(gly) + 250 H2O + 5 L-alanyl-tRNA(ala) + 4 L-arginyl-tRNA(arg) + L-asparaginyl-tRNA(asn) + 4 L-aspartyl-tRNA(asp) + 3 L-glutaminyl-tRNA(gln) + 8 L-glutamyl-tRNA(glu) + 4 L-isoleucyl-tRNA(ile) + 12 L-leucyl-tRNA(leu) + 9 L-lysyl-tRNA(lys) + 2 L-methionyl-tRNA(met) + 4 L-phenylalanyl-tRNA(phe) + 4 L-prolyl-tRNA(pro) + 9 L-seryl-tRNA(ser) + 3 L-threonyl-tRNA(thr) + L-tryptophanyl-tRNA(trp) + 7 L-valyl-tRNA(val) => 249 ADP + apoC1 + 333 H+ + 249 Pi + 5 tRNA(ala) + 4 tRNA(arg) + tRNA(asn) + 4 tRNA(asp) + 3 tRNA(gln) + 8 tRNA(glu) + 3 tRNA(gly) + 4 tRNA(ile) + 12 tRNA(leu) + 9 tRNA(lys) + 2 tRNA(met) + 4 tRNA(phe) + 4 tRNA(pro) + 9 tRNA(ser) + 3 tRNA(thr) + tRNA(trp) + 7 tRNA(val) in the cytosol. MAR05157, encoded by APOC1.
- 303 ATP + 5 glycyl-tRNA(gly) + 304 H2O + 7 L-alanyl-tRNA(ala) + 2 L-arginyl-tRNA(arg) + L-asparaginyl-tRNA(asn) + 4 L-aspartyl-tRNA(asp) + 8 L-glutaminyl-tRNA(gln) + 8 L-glutamyl-tRNA(glu) + L-isoleucyl-tRNA(ile) + 15 L-leucyl-tRNA(leu) + 6 L-lysyl-tRNA(lys) + 3 L-methionyl-tRNA(met) + 4 L-phenylalanyl-tRNA(phe) + 5 L-prolyl-tRNA(pro) + 9 L-seryl-tRNA(ser) + 10 L-threonyl-tRNA(thr) + L-tryptophanyl-tRNA(trp) + 5 L-tyrosyl-tRNA(tyr) + 7 L-valyl-tRNA(val) => 303 ADP + apoC2 + 400 H+ + 303 Pi + 7 tRNA(ala) + 2 tRNA(arg) + tRNA(asn) + 4 tRNA(asp) + 8 tRNA(gln) + 8 tRNA(glu) + 5 tRNA(gly) + tRNA(ile) + 15 tRNA(leu) + 6 tRNA(lys) + 3 tRNA(met) + 4 tRNA(phe) + 5 tRNA(pro) + 9 tRNA(ser) + 10 tRNA(thr) + tRNA(trp) + 5 tRNA(tyr) + 7 tRNA(val) in the cytosol. MAR05158, encoded by APOC2. Closed in the default model.
- 297 ATP + 3 glycyl-tRNA(gly) + 298 H2O + 15 L-alanyl-tRNA(ala) + 4 L-arginyl-tRNA(arg) + 7 L-aspartyl-tRNA(asp) + 6 L-glutaminyl-tRNA(gln) + 5 L-glutamyl-tRNA(glu) + L-histidyl-tRNA(his) + 11 L-leucyl-tRNA(leu) + 6 L-lysyl-tRNA(lys) + 3 L-methionyl-tRNA(met) + 4 L-phenylalanyl-tRNA(phe) + 3 L-prolyl-tRNA(pro) + 12 L-seryl-tRNA(ser) + 5 L-threonyl-tRNA(thr) + 3 L-tryptophanyl-tRNA(trp) + 2 L-tyrosyl-tRNA(tyr) + 9 L-valyl-tRNA(val) => 297 ADP + apoC3 + 394 H+ + 297 Pi + 15 tRNA(ala) + 4 tRNA(arg) + 7 tRNA(asp) + 6 tRNA(gln) + 5 tRNA(glu) + 3 tRNA(gly) + tRNA(his) + 11 tRNA(leu) + 6 tRNA(lys) + 3 tRNA(met) + 4 tRNA(phe) + 3 tRNA(pro) + 12 tRNA(ser) + 5 tRNA(thr) + 3 tRNA(trp) + 2 tRNA(tyr) + 9 tRNA(val) in the cytosol. MAR05159, encoded by APOC3. Closed in the default model.
- 8022 ATP + 262 glycyl-tRNA(gly) + 8023 H2O + 134 L-alanyl-tRNA(ala) + 134 L-arginyl-tRNA(arg) + 138 L-asparaginyl-tRNA(asn) + 176 L-aspartyl-tRNA(asp) + 48 L-cysteinyl-tRNA(cys) + 110 L-glutaminyl-tRNA(gln) + 186 L-glutamyl-tRNA(glu) + 62 L-histidyl-tRNA(his) + 104 L-isoleucyl-tRNA(ile) + 166 L-leucyl-tRNA(leu) + 154 L-lysyl-tRNA(lys) + 48 L-methionyl-tRNA(met) + 98 L-phenylalanyl-tRNA(phe) + 114 L-prolyl-tRNA(pro) + 278 L-seryl-tRNA(ser) + 182 L-threonyl-tRNA(thr) + 60 L-tryptophanyl-tRNA(trp) + 98 L-tyrosyl-tRNA(tyr) + 122 L-valyl-tRNA(val) => 8022 ADP + fibrinogen + 10622 H+ + 8022 Pi + 134 tRNA(ala) + 134 tRNA(arg) + 138 tRNA(asn) + 176 tRNA(asp) + 48 tRNA(cys) + 110 tRNA(gln) + 186 tRNA(glu) + 262 tRNA(gly) + 62 tRNA(his) + 104 tRNA(ile) + 166 tRNA(leu) + 154 tRNA(lys) + 48 tRNA(met) + 98 tRNA(phe) + 114 tRNA(pro) + 278 tRNA(ser) + 182 tRNA(thr) + 60 tRNA(trp) + 98 tRNA(tyr) + 122 tRNA(val) in the cytosol. MAR05160, encoded by FGA. Closed in the default model.
- 1218 ATP + 31 glycyl-tRNA(gly) + 1219 H2O + 30 L-alanyl-tRNA(ala) + 9 L-arginyl-tRNA(arg) + 21 L-asparaginyl-tRNA(asn) + 25 L-aspartyl-tRNA(asp) + 12 L-cysteinyl-tRNA(cys) + 17 L-glutaminyl-tRNA(gln) + 25 L-glutamyl-tRNA(glu) + 13 L-histidyl-tRNA(his) + 18 L-isoleucyl-tRNA(ile) + 31 L-leucyl-tRNA(leu) + 35 L-lysyl-tRNA(lys) + 5 L-methionyl-tRNA(met) + 8 L-phenylalanyl-tRNA(phe) + 21 L-prolyl-tRNA(pro) + 18 L-seryl-tRNA(ser) + 22 L-threonyl-tRNA(thr) + 8 L-tryptophanyl-tRNA(trp) + 21 L-tyrosyl-tRNA(tyr) + 36 L-valyl-tRNA(val) => 1218 ADP + 1618 H+ + haptoglobin + 1218 Pi + 30 tRNA(ala) + 9 tRNA(arg) + 21 tRNA(asn) + 25 tRNA(asp) + 12 tRNA(cys) + 17 tRNA(gln) + 25 tRNA(glu) + 31 tRNA(gly) + 13 tRNA(his) + 18 tRNA(ile) + 31 tRNA(leu) + 35 tRNA(lys) + 5 tRNA(met) + 8 tRNA(phe) + 21 tRNA(pro) + 18 tRNA(ser) + 22 tRNA(thr) + 8 tRNA(trp) + 21 tRNA(tyr) + 36 tRNA(val) in the cytosol. MAR05161, no gene assigned. Closed in the default model.
- 2430 ATP + 62 glycyl-tRNA(gly) + 2431 H2O + 37 L-alanyl-tRNA(ala) + 42 L-arginyl-tRNA(arg) + 40 L-asparaginyl-tRNA(asn) + 36 L-aspartyl-tRNA(asp) + 48 L-cysteinyl-tRNA(cys) + 31 L-glutaminyl-tRNA(gln) + 56 L-glutamyl-tRNA(glu) + 24 L-histidyl-tRNA(his) + 22 L-isoleucyl-tRNA(ile) + 48 L-leucyl-tRNA(leu) + 49 L-lysyl-tRNA(lys) + 11 L-methionyl-tRNA(met) + 21 L-phenylalanyl-tRNA(phe) + 69 L-prolyl-tRNA(pro) + 56 L-seryl-tRNA(ser) + 61 L-threonyl-tRNA(thr) + 19 L-tryptophanyl-tRNA(trp) + 30 L-tyrosyl-tRNA(tyr) + 48 L-valyl-tRNA(val) => 2430 ADP + 3239 H+ + 2430 Pi + plasminogen + 37 tRNA(ala) + 42 tRNA(arg) + 40 tRNA(asn) + 36 tRNA(asp) + 48 tRNA(cys) + 31 tRNA(gln) + 56 tRNA(glu) + 62 tRNA(gly) + 24 tRNA(his) + 22 tRNA(ile) + 48 tRNA(leu) + 49 tRNA(lys) + 11 tRNA(met) + 21 tRNA(phe) + 69 tRNA(pro) + 56 tRNA(ser) + 61 tRNA(thr) + 19 tRNA(trp) + 30 tRNA(tyr) + 48 tRNA(val) in the cytosol. MAR05162, encoded by PLG. Closed in the default model.
- 1866 ATP + 49 glycyl-tRNA(gly) + 1867 H2O + 42 L-alanyl-tRNA(ala) + 44 L-arginyl-tRNA(arg) + 25 L-asparaginyl-tRNA(asn) + 35 L-aspartyl-tRNA(asp) + 26 L-cysteinyl-tRNA(cys) + 26 L-glutaminyl-tRNA(gln) + 51 L-glutamyl-tRNA(glu) + 13 L-histidyl-tRNA(his) + 22 L-isoleucyl-tRNA(ile) + 51 L-leucyl-tRNA(leu) + 29 L-lysyl-tRNA(lys) + 9 L-methionyl-tRNA(met) + 21 L-phenylalanyl-tRNA(phe) + 33 L-prolyl-tRNA(pro) + 38 L-seryl-tRNA(ser) + 36 L-threonyl-tRNA(thr) + 14 L-tryptophanyl-tRNA(trp) + 21 L-tyrosyl-tRNA(tyr) + 37 L-valyl-tRNA(val) => 1866 ADP + 2475 H+ + 1866 Pi + prothrombin + 42 tRNA(ala) + 44 tRNA(arg) + 25 tRNA(asn) + 35 tRNA(asp) + 26 tRNA(cys) + 26 tRNA(gln) + 51 tRNA(glu) + 49 tRNA(gly) + 13 tRNA(his) + 22 tRNA(ile) + 51 tRNA(leu) + 29 tRNA(lys) + 9 tRNA(met) + 21 tRNA(phe) + 33 tRNA(pro) + 38 tRNA(ser) + 36 tRNA(thr) + 14 tRNA(trp) + 21 tRNA(tyr) + 37 tRNA(val) in the cytosol. MAR05163, encoded by F2. Closed in the default model.
- 2094 ATP + 52 glycyl-tRNA(gly) + 2095 H2O + 61 L-alanyl-tRNA(ala) + 27 L-arginyl-tRNA(arg) + 34 L-asparaginyl-tRNA(asn) + 45 L-aspartyl-tRNA(asp) + 40 L-cysteinyl-tRNA(cys) + 17 L-glutaminyl-tRNA(gln) + 42 L-glutamyl-tRNA(glu) + 19 L-histidyl-tRNA(his) + 15 L-isoleucyl-tRNA(ile) + 65 L-leucyl-tRNA(leu) + 58 L-lysyl-tRNA(lys) + 10 L-methionyl-tRNA(met) + 28 L-phenylalanyl-tRNA(phe) + 32 L-prolyl-tRNA(pro) + 41 L-seryl-tRNA(ser) + 30 L-threonyl-tRNA(thr) + 8 L-tryptophanyl-tRNA(trp) + 26 L-tyrosyl-tRNA(tyr) + 48 L-valyl-tRNA(val) => MAM00186c + 2094 ADP + 2790 H+ + 2094 Pi + 61 tRNA(ala) + 27 tRNA(arg) + 34 tRNA(asn) + 45 tRNA(asp) + 40 tRNA(cys) + 17 tRNA(gln) + 42 tRNA(glu) + 52 tRNA(gly) + 19 tRNA(his) + 15 tRNA(ile) + 65 tRNA(leu) + 58 tRNA(lys) + 10 tRNA(met) + 28 tRNA(phe) + 32 tRNA(pro) + 41 tRNA(ser) + 30 tRNA(thr) + 8 tRNA(trp) + 26 tRNA(tyr) + 48 tRNA(val) in the cytosol. MAR05164, encoded by TFRC.
- 951 ATP + 18 glycyl-tRNA(gly) + 952 H2O + 39 L-alanyl-tRNA(ala) + 34 L-arginyl-tRNA(arg) + L-asparaginyl-tRNA(asn) + 11 L-aspartyl-tRNA(asp) + 2 L-cysteinyl-tRNA(cys) + 32 L-glutaminyl-tRNA(gln) + 40 L-glutamyl-tRNA(glu) + 2 L-histidyl-tRNA(his) + 2 L-isoleucyl-tRNA(ile) + 41 L-leucyl-tRNA(leu) + 13 L-lysyl-tRNA(lys) + 8 L-methionyl-tRNA(met) + 4 L-phenylalanyl-tRNA(phe) + 8 L-prolyl-tRNA(pro) + 14 L-seryl-tRNA(ser) + 12 L-threonyl-tRNA(thr) + 8 L-tryptophanyl-tRNA(trp) + 4 L-tyrosyl-tRNA(tyr) + 24 L-valyl-tRNA(val) => 951 ADP + apoE + 1264 H+ + 951 Pi + 39 tRNA(ala) + 34 tRNA(arg) + tRNA(asn) + 11 tRNA(asp) + 2 tRNA(cys) + 32 tRNA(gln) + 40 tRNA(glu) + 18 tRNA(gly) + 2 tRNA(his) + 2 tRNA(ile) + 41 tRNA(leu) + 13 tRNA(lys) + 8 tRNA(met) + 4 tRNA(phe) + 8 tRNA(pro) + 14 tRNA(ser) + 12 tRNA(thr) + 8 tRNA(trp) + 4 tRNA(tyr) + 24 tRNA(val) in the cytosol. MAR05165, encoded by APOE.
- 801 ATP + 11 glycyl-tRNA(gly) + 802 H2O + 23 L-alanyl-tRNA(ala) + 17 L-arginyl-tRNA(arg) + 5 L-asparaginyl-tRNA(asn) + 16 L-aspartyl-tRNA(asp) + 19 L-glutaminyl-tRNA(gln) + 30 L-glutamyl-tRNA(glu) + 6 L-histidyl-tRNA(his) + 41 L-leucyl-tRNA(leu) + 22 L-lysyl-tRNA(lys) + 4 L-methionyl-tRNA(met) + 8 L-phenylalanyl-tRNA(phe) + 10 L-prolyl-tRNA(pro) + 16 L-seryl-tRNA(ser) + 12 L-threonyl-tRNA(thr) + 5 L-tryptophanyl-tRNA(trp) + 7 L-tyrosyl-tRNA(tyr) + 15 L-valyl-tRNA(val) => 801 ADP + apoA1 + 1061 H+ + 801 Pi + 23 tRNA(ala) + 17 tRNA(arg) + 5 tRNA(asn) + 16 tRNA(asp) + 19 tRNA(gln) + 30 tRNA(glu) + 11 tRNA(gly) + 6 tRNA(his) + 41 tRNA(leu) + 22 tRNA(lys) + 4 tRNA(met) + 8 tRNA(phe) + 10 tRNA(pro) + 16 tRNA(ser) + 12 tRNA(thr) + 5 tRNA(trp) + 7 tRNA(tyr) + 15 tRNA(val) in the cytosol. MAR05166 (EC 3.4.24.19), encoded by BMP1. Closed in the default model.
- 315 ATP + 5 glycyl-tRNA(gly) + 316 H2O + 8 L-alanyl-tRNA(ala) + 3 L-asparaginyl-tRNA(asn) + 7 L-aspartyl-tRNA(asp) + 5 L-cysteinyl-tRNA(cys) + 5 L-glutaminyl-tRNA(gln) + 10 L-glutamyl-tRNA(glu) + L-histidyl-tRNA(his) + 4 L-isoleucyl-tRNA(ile) + 6 L-leucyl-tRNA(leu) + 12 L-lysyl-tRNA(lys) + 3 L-methionyl-tRNA(met) + 9 L-phenylalanyl-tRNA(phe) + 3 L-prolyl-tRNA(pro) + 7 L-seryl-tRNA(ser) + 4 L-threonyl-tRNA(thr) + L-tryptophanyl-tRNA(trp) + L-tyrosyl-tRNA(tyr) + 11 L-valyl-tRNA(val) => 315 ADP + 415 H+ + 315 Pi + thioredoxin + 8 tRNA(ala) + 3 tRNA(asn) + 7 tRNA(asp) + 5 tRNA(cys) + 5 tRNA(gln) + 10 tRNA(glu) + 5 tRNA(gly) + tRNA(his) + 4 tRNA(ile) + 6 tRNA(leu) + 12 tRNA(lys) + 3 tRNA(met) + 9 tRNA(phe) + 3 tRNA(pro) + 7 tRNA(ser) + 4 tRNA(thr) + tRNA(trp) + tRNA(tyr) + 11 tRNA(val) in the cytosol. MAR05167, no gene assigned. PMID 14702039, 15164053, 16097034, 1874447, 1998498, 2176490, 2785919, 3170595. Closed in the default model.
- 498 ATP + 10 glycyl-tRNA(gly) + 499 H2O + 11 L-alanyl-tRNA(ala) + 9 L-arginyl-tRNA(arg) + 4 L-asparaginyl-tRNA(asn) + 12 L-aspartyl-tRNA(asp) + 3 L-cysteinyl-tRNA(cys) + 10 L-glutaminyl-tRNA(gln) + 6 L-glutamyl-tRNA(glu) + 3 L-histidyl-tRNA(his) + 9 L-isoleucyl-tRNA(ile) + 15 L-leucyl-tRNA(leu) + 11 L-lysyl-tRNA(lys) + 4 L-methionyl-tRNA(met) + 6 L-phenylalanyl-tRNA(phe) + 12 L-prolyl-tRNA(pro) + 8 L-seryl-tRNA(ser) + 12 L-threonyl-tRNA(thr) + 2 L-tryptophanyl-tRNA(trp) + 2 L-tyrosyl-tRNA(tyr) + 17 L-valyl-tRNA(val) => 498 ADP + 666 H+ + mitothioredoxin + 498 Pi + 11 tRNA(ala) + 9 tRNA(arg) + 4 tRNA(asn) + 12 tRNA(asp) + 3 tRNA(cys) + 10 tRNA(gln) + 6 tRNA(glu) + 10 tRNA(gly) + 3 tRNA(his) + 9 tRNA(ile) + 15 tRNA(leu) + 11 tRNA(lys) + 4 tRNA(met) + 6 tRNA(phe) + 12 tRNA(pro) + 8 tRNA(ser) + 12 tRNA(thr) + 2 tRNA(trp) + 2 tRNA(tyr) + 17 tRNA(val) in the cytosol. MAR05168, no gene assigned. PMID 10591208, 12032145, 12080052, 15461802, 15489334, 16195549. Closed in the default model.
- 855 ATP + 21 glycyl-tRNA(gly) + 856 H2O + 21 L-alanyl-tRNA(ala) + 20 L-arginyl-tRNA(arg) + 11 L-asparaginyl-tRNA(asn) + 10 L-aspartyl-tRNA(asp) + 5 L-cysteinyl-tRNA(cys) + 17 L-glutaminyl-tRNA(gln) + 22 L-glutamyl-tRNA(glu) + 6 L-histidyl-tRNA(his) + 10 L-isoleucyl-tRNA(ile) + 31 L-leucyl-tRNA(leu) + 19 L-lysyl-tRNA(lys) + 12 L-methionyl-tRNA(met) + 6 L-phenylalanyl-tRNA(phe) + 12 L-prolyl-tRNA(pro) + 20 L-seryl-tRNA(ser) + 12 L-threonyl-tRNA(thr) + 5 L-tryptophanyl-tRNA(trp) + 4 L-tyrosyl-tRNA(tyr) + 21 L-valyl-tRNA(val) => 855 ADP + 1147 H+ + 855 Pi + STAR + 21 tRNA(ala) + 20 tRNA(arg) + 11 tRNA(asn) + 10 tRNA(asp) + 5 tRNA(cys) + 17 tRNA(gln) + 22 tRNA(glu) + 21 tRNA(gly) + 6 tRNA(his) + 10 tRNA(ile) + 31 tRNA(leu) + 19 tRNA(lys) + 12 tRNA(met) + 6 tRNA(phe) + 12 tRNA(pro) + 20 tRNA(ser) + 12 tRNA(thr) + 5 tRNA(trp) + 4 tRNA(tyr) + 21 tRNA(val) in the cytosol. MAR05169, no gene assigned. Closed in the default model.
- 579 ATP + 13 glycyl-tRNA(gly) + 580 H2O + 10 L-alanyl-tRNA(ala) + 4 L-arginyl-tRNA(arg) + 3 L-asparaginyl-tRNA(asn) + 9 L-aspartyl-tRNA(asp) + 8 L-cysteinyl-tRNA(cys) + 4 L-glutaminyl-tRNA(gln) + 11 L-glutamyl-tRNA(glu) + 3 L-histidyl-tRNA(his) + 12 L-isoleucyl-tRNA(ile) + 28 L-leucyl-tRNA(leu) + 11 L-lysyl-tRNA(lys) + 4 L-methionyl-tRNA(met) + 5 L-phenylalanyl-tRNA(phe) + 19 L-prolyl-tRNA(pro) + 20 L-seryl-tRNA(ser) + 10 L-threonyl-tRNA(thr) + 3 L-tryptophanyl-tRNA(trp) + 4 L-tyrosyl-tRNA(tyr) + 12 L-valyl-tRNA(val) => 579 ADP + GM2A + 767 H+ + 579 Pi + 10 tRNA(ala) + 4 tRNA(arg) + 3 tRNA(asn) + 9 tRNA(asp) + 8 tRNA(cys) + 4 tRNA(gln) + 11 tRNA(glu) + 13 tRNA(gly) + 3 tRNA(his) + 12 tRNA(ile) + 28 tRNA(leu) + 11 tRNA(lys) + 4 tRNA(met) + 5 tRNA(phe) + 19 tRNA(pro) + 20 tRNA(ser) + 10 tRNA(thr) + 3 tRNA(trp) + 4 tRNA(tyr) + 12 tRNA(val) in the cytosol. MAR05170, no gene assigned. Closed in the default model.
- 975 ATP + 28 glycyl-tRNA(gly) + 976 H2O + 38 L-alanyl-tRNA(ala) + 23 L-arginyl-tRNA(arg) + 5 L-asparaginyl-tRNA(asn) + 14 L-aspartyl-tRNA(asp) + 6 L-cysteinyl-tRNA(cys) + 7 L-glutaminyl-tRNA(gln) + 15 L-glutamyl-tRNA(glu) + 10 L-histidyl-tRNA(his) + 6 L-isoleucyl-tRNA(ile) + 37 L-leucyl-tRNA(leu) + 14 L-lysyl-tRNA(lys) + 14 L-methionyl-tRNA(met) + 10 L-phenylalanyl-tRNA(phe) + 26 L-prolyl-tRNA(pro) + 25 L-seryl-tRNA(ser) + 10 L-threonyl-tRNA(thr) + 3 L-tryptophanyl-tRNA(trp) + 14 L-tyrosyl-tRNA(tyr) + 20 L-valyl-tRNA(val) => 975 ADP + apocytochrome-C + 1308 H+ + 975 Pi + 38 tRNA(ala) + 23 tRNA(arg) + 5 tRNA(asn) + 14 tRNA(asp) + 6 tRNA(cys) + 7 tRNA(gln) + 15 tRNA(glu) + 28 tRNA(gly) + 10 tRNA(his) + 6 tRNA(ile) + 37 tRNA(leu) + 14 tRNA(lys) + 14 tRNA(met) + 10 tRNA(phe) + 26 tRNA(pro) + 25 tRNA(ser) + 10 tRNA(thr) + 3 tRNA(trp) + 14 tRNA(tyr) + 20 tRNA(val) in the cytosol. MAR05171, no gene assigned. Closed in the default model.
- 1050 ATP + 18 glycyl-tRNA(gly) + 1051 H2O + 22 L-alanyl-tRNA(ala) + 12 L-arginyl-tRNA(arg) + 12 L-asparaginyl-tRNA(asn) + 26 L-aspartyl-tRNA(asp) + 6 L-cysteinyl-tRNA(cys) + 14 L-glutaminyl-tRNA(gln) + 15 L-glutamyl-tRNA(glu) + 9 L-histidyl-tRNA(his) + 12 L-isoleucyl-tRNA(ile) + 39 L-leucyl-tRNA(leu) + 18 L-lysyl-tRNA(lys) + 8 L-methionyl-tRNA(met) + 20 L-phenylalanyl-tRNA(phe) + 15 L-prolyl-tRNA(pro) + 31 L-seryl-tRNA(ser) + 25 L-threonyl-tRNA(thr) + 7 L-tryptophanyl-tRNA(trp) + 13 L-tyrosyl-tRNA(tyr) + 28 L-valyl-tRNA(val) => 1050 ADP + glycogenin + 1389 H+ + 1050 Pi + 22 tRNA(ala) + 12 tRNA(arg) + 12 tRNA(asn) + 26 tRNA(asp) + 6 tRNA(cys) + 14 tRNA(gln) + 15 tRNA(glu) + 18 tRNA(gly) + 9 tRNA(his) + 12 tRNA(ile) + 39 tRNA(leu) + 18 tRNA(lys) + 8 tRNA(met) + 20 tRNA(phe) + 15 tRNA(pro) + 31 tRNA(ser) + 25 tRNA(thr) + 7 tRNA(trp) + 13 tRNA(tyr) + 28 tRNA(val) in the cytosol. MAR05172, no gene assigned. PMID 10395894, 10721716, 15489334, 8602861, 8661012. Closed in the default model.
- 1425 ATP + 32 glycyl-tRNA(gly) + 1426 H2O + 34 L-alanyl-tRNA(ala) + 22 L-arginyl-tRNA(arg) + 20 L-asparaginyl-tRNA(asn) + 22 L-aspartyl-tRNA(asp) + 10 L-cysteinyl-tRNA(cys) + 13 L-glutaminyl-tRNA(gln) + 31 L-glutamyl-tRNA(glu) + 16 L-histidyl-tRNA(his) + 25 L-isoleucyl-tRNA(ile) + 38 L-leucyl-tRNA(leu) + 35 L-lysyl-tRNA(lys) + 7 L-methionyl-tRNA(met) + 21 L-phenylalanyl-tRNA(phe) + 20 L-prolyl-tRNA(pro) + 43 L-seryl-tRNA(ser) + 25 L-threonyl-tRNA(thr) + 9 L-tryptophanyl-tRNA(trp) + 17 L-tyrosyl-tRNA(tyr) + 35 L-valyl-tRNA(val) => 1425 ADP + 1904 H+ + LPL + 1425 Pi + 34 tRNA(ala) + 22 tRNA(arg) + 20 tRNA(asn) + 22 tRNA(asp) + 10 tRNA(cys) + 13 tRNA(gln) + 31 tRNA(glu) + 32 tRNA(gly) + 16 tRNA(his) + 25 tRNA(ile) + 38 tRNA(leu) + 35 tRNA(lys) + 7 tRNA(met) + 21 tRNA(phe) + 20 tRNA(pro) + 43 tRNA(ser) + 25 tRNA(thr) + 9 tRNA(trp) + 17 tRNA(tyr) + 35 tRNA(val) in the cytosol. MAR05174, no gene assigned. Closed in the default model.
- 0.6 alanine + 0.377 arginine + 0.2881 asparagine + 0.359 aspartate + 0.145 cysteine + 0.386 glutamate + 0.322 glutamine + 0.538 glycine + 0.143 histidine + 0.324 isoleucine + 0.564 leucine + 0.57 lysine + 0.138 methionine + 0.219 phenylalanine + 0.313 proline + 0.43 serine + 0.386 threonine + 0.044 tryptophan + 0.182 tyrosine + 0.416 valine => [protein] in the cytosol. PROTEIN_BS, no gene assigned.